One subsystem of AGORA2 Aeromonas veronii AMC34, a genome-scale metabolic model of Aeromonas veronii AMC34, version 2.01: 195 reactions and 68 genes (part 1 of 2).

1. 2-Acetyl-1-alkyl-sn-glycerol acetylhydrolase
   1-Alkyl-2-acetyl-sn-glycerol + H2O <-> 1-Alkyl-sn-glycerol + Acetate + H+  (cytosol)
   Genes: WP_005345495.1

2. Acetyl-CoA:1-alkyl-sn-glycero-3-phosphate 2-O-acetyltransferase
   1-alkyl-sn-glycerol 3-phosphate(1-) + Acetyl-CoA + H+ <-> 2-Acetyl-1-alkyl-sn-glycero-3-phosphate + CoA  (cytosol)
   Genes: HMPREF1168_RS19520 or astA [WP_005334994.1]

3. 14-methyl-hexa-decanoyl-ACP[acyl-carrier-protein] transferase, EC 2.3.1.180
   14-methyl-hexa-decanoyl-ACP + CoA <-> acyl carrier protein + fa12coa,Anteiso-C17:0 CoA Anteisoheptadecanoyl-CoA  (cytosol)
   Genes: WP_005345546.1 or HMPREF1168_RS14310

4. 2-methylbutanoyl-CoA[acyl-carrier-protein] transferase, EC 2.3.1.180
   2-methylbutanoyl-CoA(4-) + acyl carrier protein <-> 2-methylbutanoyl-ACP,2-methylbutyryl-ACP + CoA  (cytosol)
   Genes: WP_005345546.1 or HMPREF1168_RS14310

5. 12-methyl-tetra-decanoyl-ACP[acyl-carrier-protein] transferase, EC 2.3.1.180
   12-methyl-tetra-decanoyl-ACP + CoA <-> acyl carrier protein + fa4coa,Anteiso-C15:0 CoA Anteisopentadecanoyl-CoA  (cytosol)
   Genes: HMPREF1168_RS14310 or WP_005345546.1

6. 2-methylpropionyl-CoA[acyl-carrier-protein] transferase, EC 2.3.1.180
   acyl carrier protein + isobutyryl-CoA(4-) <-> 2-methylpropionyl-ACP,isobutyryl-ACP + CoA  (cytosol)
   Genes: HMPREF1168_RS14310 or WP_005345546.1

7. 14-methyl-pentadecanoyl-ACP[acyl-carrier-protein] transferase, EC 2.3.1.180
   14-methyl-pentadecanoyl-ACP + CoA <-> acyl carrier protein + fa6coa,Iso-C16:0 CoA Isohexadecanoyl-CoA  (cytosol)
   Genes: HMPREF1168_RS14310 or WP_005345546.1

8. 15-methyl-hexa-decanoyl-ACP[acyl-carrier-protein] transferase, EC 2.3.1.180
   15-methyl-hexa-decanoyl-ACP + CoA <-> acyl carrier protein + fa11coa, Iso-C17:0 CoA Isoheptadecanoyl-CoA  (cytosol)
   Genes: WP_005345546.1 or HMPREF1168_RS14310

9. 13-methyl-tetra-decanoyl-ACP[acyl-carrier-protein] transferase, EC 2.3.1.180
   13-methyl-tetra-decanoyl-ACP + CoA <-> acyl carrier protein + fa3coa,Iso-C15:0 CoA Isopentadecanoyl-CoA  (cytosol)
   Genes: WP_005345546.1 or HMPREF1168_RS14310

10. 12-methyl-tridecanoyl-ACP[acyl-carrier-protein] transferase, EC 2.3.1.180
   12-methyl-tridecanoyl-ACP + CoA <-> acyl carrier protein + fa1coa,Iso-C14:0 CoA Isotetradecanoyl-CoA  (cytosol)
   Genes: HMPREF1168_RS14310 or WP_005345546.1

11. 3-methylbutanoyl-CoA[acyl-carrier-protein] transferase, EC 2.3.1.180
   acyl carrier protein + Isovaleryl-CoA <-> 3-methylbutanoyl-ACP,isovaleryl-ACP + CoA  (cytosol)
   Genes: WP_005345546.1 or HMPREF1168_RS14310

12. hexadecanoyl-ACP[acyl-carrier-protein] transferase, EC 2.3.1.180
   CoA + Palmitoyl-ACP (n-C16:0ACP) <-> acyl carrier protein + Palmitoyl-CoA (n-C16:0CoA)  (cytosol)
   Genes: HMPREF1168_RS14310 or WP_005345546.1

13. stearyl-ACP[acyl-carrier-protein] transferase, EC 2.3.1.180
   CoA + Octadecanoyl-ACP (n-C18:0ACP) <-> acyl carrier protein + Stearoyl-CoA (n-C18:0CoA)  (cytosol)
   Genes: WP_005345546.1 or HMPREF1168_RS14310

14. tetradecanoyl-ACP[acyl-carrier-protein] transferase, EC 2.3.1.180
   CoA + Myristoyl-ACP (n-C14:0ACP) <-> acyl carrier protein + Tetradecanoyl-CoA (n-C14:0CoA)  (cytosol)
   Genes: WP_005345546.1 or HMPREF1168_RS14310

15. myristoyl-1-acylglycerol-3-phosphate O-acyltransferase, EC 2.3.1.51
   1-tetradecanoyl-sn-glycerol 3-phosphate + Tetradecanoyl-CoA (n-C14:0CoA) -> CoA + 1,2-ditetradecanoyl-sn-glycerol 3-phosphate  (cytosol)
   Genes: WP_005343125.1 or HMPREF1168_RS07035

16. CDP-diacylglycerol synthetase (n-C14:0), EC 2.7.7.41
   CTP + H+ + 1,2-ditetradecanoyl-sn-glycerol 3-phosphate -> CDP-1,2-ditetradecanoylglycerol + Diphosphate  (cytosol)
   Genes: WP_041234088.1 or HMPREF1168_RS09175

17. Phosphatidylglycerol synthase (n-C14:0), EC 2.7.8.5
   CDP-1,2-ditetradecanoylglycerol + Glycerol 3-phosphate -> CMP + H+ + Phosphatidylglycerophosphate (ditetradecanoyl, n-C14:0)  (cytosol)
   Genes: HMPREF1168_RS17260 or WP_041234310.1

18. phosphatidylglycerol phosphate phosphatase (n-C14:0), EC 3.1.3.27
   H2O + Phosphatidylglycerophosphate (ditetradecanoyl, n-C14:0) -> Phosphatidylglycerol (ditetradecanoyl, n-C14:0) + phosphate  (cytosol)
   Genes: (HMPREF1168_RS08415 or WP_005343517.1) or HMPREF1168_RS12705

19. myristoyl-cardiolipin synthase, EC 2.7.8.-
   2 Phosphatidylglycerol (ditetradecanoyl, n-C14:0) <-> cardiolipin (tetratetradecanoyl, n-C14:0) + Glycerol  (cytosol)
   Genes: HMPREF1168_RS10525 or HMPREF1168_RS02495

20. palmitoyl-cardiolipin synthase, EC 2.7.8.-
   2 Phosphatidylglycerol (dihexadecanoyl, n-C16:0) <-> cardiolipin (tetrahexadecanoyl, n-C16:0) + Glycerol  (cytosol)
   Genes: HMPREF1168_RS02495 or HMPREF1168_RS10525

21. stearoyl-cardiolipin synthase, EC 2.7.8.-
   2 Phosphatidylglycerol (dioctadecanoyl, n-C18:0) <-> cardiolipin (tetraoctadecanoyl, n-C18:0) + Glycerol  (cytosol)
   Genes: HMPREF1168_RS02495 or HMPREF1168_RS10525

22. anteisopentadecanoyl-cardiolipin synthase, EC 2.7.8.-
   2 Phosphatidylglycerol (12-methyl-tetradecanoyl, anteiso-C15) <-> cardiolipin (12-methyl-tetradecanoyl, anteiso-C15) + Glycerol  (cytosol)
   Genes: HMPREF1168_RS10525 or HMPREF1168_RS02495

23. anteisoheptadecanoyl-cardiolipin synthase, EC 2.7.8.-
   2 Phosphatidylglycerol (14-methyl-hexadecanoyl, anteiso-C17) <-> cardiolipin (14-methyl-hexadecanoyl, anteiso-C17) + Glycerol  (cytosol)
   Genes: HMPREF1168_RS02495 or HMPREF1168_RS10525

24. isotetradecanoyl-cardiolipin synthase, EC 2.7.8.-
   2 Phosphatidylglycerol (12-methyltridecanoyl, iso-C14) <-> cardiolipin (12-methyl-tridecanoyl, iso-C14) + Glycerol  (cytosol)
   Genes: HMPREF1168_RS10525 or HMPREF1168_RS02495

25. isopentadecanoyl-cardiolipin synthase, EC 2.7.8.-
   2 Phosphatidylglycerol (13-methyltetradecanoyl, iso-C15) <-> cardiolipin (13-methyl-tetradecanoyl, iso-C15) + Glycerol  (cytosol)
   Genes: HMPREF1168_RS10525 or HMPREF1168_RS02495

26. isohexadecanoyl-cardiolipin synthase, EC 2.7.8.-
   2 Phosphatidylglycerol (14-methylpentadecanoyl, iso-C16) <-> cardiolipin (14-methyl-pentadecanoyl, iso-C16) + Glycerol  (cytosol)
   Genes: HMPREF1168_RS10525 or HMPREF1168_RS02495

27. isoheptadecanoyl-cardiolipin synthase, EC 2.7.8.-
   2 Phosphatidylglycerol (15-methyl-hexadecanoyl, iso-C17) <-> cardiolipin (15-methyl-hexadecanoyl, iso-C17) + Glycerol  (cytosol)
   Genes: HMPREF1168_RS10525 or HMPREF1168_RS02495

28. Glycerol dehydrogenase, EC 1.1.1.6
   Glycerol + NAD+ -> glycerone + H+ + NADH  (cytosol)
   Genes: (WP_005341574.1 or HMPREF1168_RS01930) or (HMPREF1168_RS01930 or WP_005341574.1)

29. Glycerol Kinase, EC 2.7.1.30
   ATP + Glycerol -> ADP + Glycerol 3-phosphate + H+  (cytosol)
   Genes: WP_005347048.1 or HMPREF1168_RS17360

30. glycerol-3-phosphate acyltransferase (C12:0), EC 2.3.1.15
   Dodecanoyl-ACP (n-C12:0ACP) + Glycerol 3-phosphate -> 1-acyl-sn-glycerol 3-phosphate(2-) + acyl carrier protein  (cytosol)
   Genes: (WP_041233993.1 or HMPREF1168_RS03490) or (HMPREF1168_RS14320 and HMPREF1168_RS02060)

31. 1-tetradecanoyl-sn-glycerol 3-phosphate O-acyltransferase (n-C12:0), EC 2.3.1.51
   1-acyl-sn-glycerol 3-phosphate(2-) + Dodecanoyl-ACP (n-C12:0ACP) -> acyl carrier protein + 1,2-didodecanoyl-sn-glycerol 3-phosphate  (cytosol)
   Genes: HMPREF1168_RS07035 or WP_005343125.1

32. CDP-diacylglycerol synthetase (n-C12:0), EC 2.7.7.41
   CTP + H+ + 1,2-didodecanoyl-sn-glycerol 3-phosphate -> CDP-1,2-didodecanoylglycerol + Diphosphate  (cytosol)
   Genes: WP_041234088.1 or HMPREF1168_RS09175

33. Phosphatidylglycerol synthase (n-C12:0), EC 2.7.8.5
   CDP-1,2-didodecanoylglycerol + Glycerol 3-phosphate -> CMP + H+ + Phosphatidylglycerophosphate (didodecanoyl, n-C12:0)  (cytosol)
   Genes: HMPREF1168_RS17260 or WP_041234310.1

34. phosphatidylglycerol phosphate phosphatase (n-C14:0), EC 3.1.3.27
   H2O + Phosphatidylglycerophosphate (didodecanoyl, n-C12:0) -> Phosphatidylglycerol (didodecanoyl, n-C12:0) + phosphate  (cytosol)
   Genes: (HMPREF1168_RS08415 or WP_005343517.1) or HMPREF1168_RS12705

35. Phosphatidylserine syntase (n-C12:0), EC 2.7.8.8
   CDP-1,2-didodecanoylglycerol + L-serine -> CMP + H+ + phosphatidylserine (didodecanoyl, n-C12:0)  (cytosol)
   Genes: HMPREF1168_RS05280

36. Phosphatidylserine decarboxylase (n-C12:0), EC 4.1.1.65
   H+ + phosphatidylserine (didodecanoyl, n-C12:0) -> CO2 + phosphatidylethanolamine (didodecanoyl, n-C12:0)  (cytosol)
   Genes: HMPREF1168_RS00295 or WP_041234352.1

37. Lysophospholipase L1 (2-acylglycerophosphotidate, n-C12:0), EC 3.1.1.5
   1-acyl-sn-glycerol 3-phosphate(2-) + H2O -> laurate + Glycerol 3-phosphate + H+  (cytosol)
   Genes: WP_005342274.1 or HMPREF1168_RS04090

38. glycerol-3-phosphate acyltransferase (C14:0), EC 2.3.1.15
   Glycerol 3-phosphate + Myristoyl-ACP (n-C14:0ACP) -> 1-tetradecanoyl-sn-glycerol 3-phosphate + acyl carrier protein  (cytosol)
   Genes: (WP_041233993.1 or HMPREF1168_RS03490) or (HMPREF1168_RS14320 and HMPREF1168_RS02060)

39. 1-tetradecanoyl-sn-glycerol 3-phosphate O-acyltransferase (n-C14:0), EC 2.3.1.51
   1-tetradecanoyl-sn-glycerol 3-phosphate + Myristoyl-ACP (n-C14:0ACP) -> acyl carrier protein + 1,2-ditetradecanoyl-sn-glycerol 3-phosphate  (cytosol)
   Genes: WP_005343125.1 or HMPREF1168_RS07035

40. Lysophospholipase L1 (2-acylglycerophosphotidate, n-C14:0), EC 3.1.1.5
   1-tetradecanoyl-sn-glycerol 3-phosphate + H2O -> Glycerol 3-phosphate + H+ + tetradecanoate (n-C14:0)  (cytosol)
   Genes: HMPREF1168_RS04090 or WP_005342274.1

41. glycerol-3-phosphate acyltransferase (C14:1), EC 2.3.1.15
   Glycerol 3-phosphate + cis-tetradec-7-enoyl-[acyl-carrier protein] (n-C14:1) -> 1-tetradec-7-enoyl-sn-glycerol 3-phosphate + acyl carrier protein  (cytosol)
   Genes: (HMPREF1168_RS03490 or WP_041233993.1) or (HMPREF1168_RS02060 and HMPREF1168_RS14320)

42. 1-tetradec-7-enoyl-sn-glycerol 3-phosphate O-acyltransferase (n-C14:1), EC 2.3.1.51
   1-tetradec-7-enoyl-sn-glycerol 3-phosphate + cis-tetradec-7-enoyl-[acyl-carrier protein] (n-C14:1) -> acyl carrier protein + 1,2-ditetradec-7-enoyl-sn-glycerol 3-phosphate  (cytosol)
   Genes: WP_005343125.1 or HMPREF1168_RS07035

43. CDP-diacylglycerol synthetase (n-C14:1), EC 2.7.7.41
   CTP + H+ + 1,2-ditetradec-7-enoyl-sn-glycerol 3-phosphate -> CDP-1,2-ditetradec-7-enoylglycerol + Diphosphate  (cytosol)
   Genes: WP_041234088.1 or HMPREF1168_RS09175

44. Phosphatidylglycerol synthase (n-C14:1), EC 2.7.8.5
   CDP-1,2-ditetradec-7-enoylglycerol + Glycerol 3-phosphate -> CMP + H+ + Phosphatidylglycerophosphate (ditetradec-7-enoyl, n-C14:1)  (cytosol)
   Genes: WP_041234310.1 or HMPREF1168_RS17260

45. phosphatidylglycerol phosphate phosphatase (n-C14:1), EC 3.1.3.27
   H2O + Phosphatidylglycerophosphate (ditetradec-7-enoyl, n-C14:1) -> Phosphatidylglycerol (ditetradec-7-enoyl, n-C14:1) + phosphate  (cytosol)
   Genes: (HMPREF1168_RS08415 or WP_005343517.1) or HMPREF1168_RS12705

46. Phosphatidylserine syntase (n-C14:1), EC 2.7.8.8
   CDP-1,2-ditetradec-7-enoylglycerol + L-serine -> CMP + H+ + phosphatidylserine (ditetradec-7-enoyl, n-C14:1)  (cytosol)
   Genes: HMPREF1168_RS05280

47. Phosphatidylserine decarboxylase (n-C14:1), EC 4.1.1.65
   H+ + phosphatidylserine (ditetradec-7-enoyl, n-C14:1) -> CO2 + phosphatidylethanolamine (ditetradec-7-enoyl, n-C14:1)  (cytosol)
   Genes: HMPREF1168_RS00295 or WP_041234352.1

48. Lysophospholipase L1 (2-acylglycerophosphotidate, n-C14:1), EC 3.1.1.5
   1-tetradec-7-enoyl-sn-glycerol 3-phosphate + H2O -> Glycerol 3-phosphate + H+ + tetradecenoate (n-C14:1)  (cytosol)
   Genes: WP_005342274.1 or HMPREF1168_RS04090

49. glycerol-3-phosphate acyltransferase (C16:0), EC 2.3.1.15
   Glycerol 3-phosphate + Palmitoyl-ACP (n-C16:0ACP) -> 1-hexadecanoyl-sn-glycerol 3-phosphate + acyl carrier protein  (cytosol)
   Genes: (WP_041233993.1 or HMPREF1168_RS03490) or (HMPREF1168_RS14320 and HMPREF1168_RS02060)

50. palmitoyl-1-acylglycerol-3-phosphate O-acyltransferase, EC 2.3.1.51
   1-hexadecanoyl-sn-glycerol 3-phosphate + Palmitoyl-CoA (n-C16:0CoA) -> CoA + 1,2-dihexadecanoyl-sn-glycerol 3-phosphate  (cytosol)
   Genes: HMPREF1168_RS07035 or WP_005343125.1

51. CDP-diacylglycerol synthetase (n-C16:0), EC 2.7.7.41
   CTP + H+ + 1,2-dihexadecanoyl-sn-glycerol 3-phosphate -> CDP-1,2-dihexadecanoylglycerol + Diphosphate  (cytosol)
   Genes: HMPREF1168_RS09175 or WP_041234088.1

52. Phosphatidylglycerol synthase (n-C16:0), EC 2.7.8.5
   CDP-1,2-dihexadecanoylglycerol + Glycerol 3-phosphate -> CMP + H+ + Phosphatidylglycerophosphate (dihexadecanoyl, n-C16:0)  (cytosol)
   Genes: HMPREF1168_RS17260 or WP_041234310.1

53. phosphatidylglycerol phosphate phosphatase (n-C16:0), EC 3.1.3.27
   H2O + Phosphatidylglycerophosphate (dihexadecanoyl, n-C16:0) -> Phosphatidylglycerol (dihexadecanoyl, n-C16:0) + phosphate  (cytosol)
   Genes: (WP_005343517.1 or HMPREF1168_RS08415) or HMPREF1168_RS12705

54. Phosphatidylserine syntase (n-C16:0), EC 2.7.8.8
   CDP-1,2-dihexadecanoylglycerol + L-serine -> CMP + H+ + phosphatidylserine (dihexadecanoyl, n-C16:0)  (cytosol)
   Genes: HMPREF1168_RS05280

55. Phosphatidylserine decarboxylase (n-C16:0), EC 4.1.1.65
   H+ + phosphatidylserine (dihexadecanoyl, n-C16:0) -> CO2 + phosphatidylethanolamine (dihexadecanoyl, n-C16:0)  (cytosol)
   Genes: WP_041234352.1 or HMPREF1168_RS00295

56. 1-hexadecanoyl-sn-glycerol 3-phosphate O-acyltransferase (n-C16:0), EC 2.3.1.51
   1-hexadecanoyl-sn-glycerol 3-phosphate + Palmitoyl-ACP (n-C16:0ACP) -> acyl carrier protein + 1,2-dihexadecanoyl-sn-glycerol 3-phosphate  (cytosol)
   Genes: WP_005343125.1 or HMPREF1168_RS07035

57. Lysophospholipase L1 (2-acylglycerophosphotidate, n-C16:0), EC 3.1.1.5
   1-hexadecanoyl-sn-glycerol 3-phosphate + H2O -> Glycerol 3-phosphate + H+ + Hexadecanoate (n-C16:0)  (cytosol)
   Genes: WP_005342274.1 or HMPREF1168_RS04090

58. glycerol-3-phosphate acyltransferase (C16:1), EC 2.3.1.15
   Glycerol 3-phosphate + cis-hexadec-9-enoyl-[acyl-carrier protein] (n-C16:1) -> 1-hexadec-9-enoyl-sn-glycerol 3-phosphate + acyl carrier protein  (cytosol)
   Genes: (HMPREF1168_RS03490 or WP_041233993.1) or (HMPREF1168_RS02060 and HMPREF1168_RS14320)

59. 1-hexadec-7-enoyl-sn-glycerol 3-phosphate O-acyltransferase (n-C16:1), EC 2.3.1.51
   1-hexadec-9-enoyl-sn-glycerol 3-phosphate + cis-hexadec-9-enoyl-[acyl-carrier protein] (n-C16:1) -> acyl carrier protein + 1,2-dihexadec-9-enoyl-sn-glycerol 3-phosphate  (cytosol)
   Genes: WP_005343125.1 or HMPREF1168_RS07035

60. CDP-diacylglycerol synthetase (n-C16:1), EC 2.7.7.41
   CTP + H+ + 1,2-dihexadec-9-enoyl-sn-glycerol 3-phosphate -> CDP-1,2-dihexadec-9-enoylglycerol + Diphosphate  (cytosol)
   Genes: WP_041234088.1 or HMPREF1168_RS09175

61. Phosphatidylglycerol synthase (n-C16:1), EC 2.7.8.5
   CDP-1,2-dihexadec-9-enoylglycerol + Glycerol 3-phosphate -> CMP + H+ + Phosphatidylglycerophosphate (dihexadec-9-enoyl, n-C16:1)  (cytosol)
   Genes: WP_041234310.1 or HMPREF1168_RS17260

62. phosphatidylglycerol phosphate phosphatase (n-C16:1), EC 3.1.3.27
   H2O + Phosphatidylglycerophosphate (dihexadec-9-enoyl, n-C16:1) -> Phosphatidylglycerol (dihexadec-9-enoyl, n-C16:1) + phosphate  (cytosol)
   Genes: (WP_005343517.1 or HMPREF1168_RS08415) or HMPREF1168_RS12705

63. Phosphatidylserine syntase (n-C16:1), EC 2.7.8.8
   CDP-1,2-dihexadec-9-enoylglycerol + L-serine -> CMP + H+ + phosphatidylserine (dihexadec-9-enoyl, n-C16:1)  (cytosol)
   Genes: HMPREF1168_RS05280

64. Phosphatidylserine decarboxylase (n-C16:1), EC 4.1.1.65
   H+ + phosphatidylserine (dihexadec-9-enoyl, n-C16:1) -> CO2 + phosphatidylethanolamine (dihexadec-9enoyl, n-C16:1)  (cytosol)
   Genes: WP_041234352.1 or HMPREF1168_RS00295

65. Lysophospholipase L1 (2-acylglycerophosphotidate, n-C16:1), EC 3.1.1.5
   1-hexadec-9-enoyl-sn-glycerol 3-phosphate + H2O -> Glycerol 3-phosphate + H+ + Hexadecenoate (n-C16:1)  (cytosol)
   Genes: HMPREF1168_RS04090 or WP_005342274.1

66. glycerol-3-phosphate acyltransferase (C18:0), EC 2.3.1.15
   Glycerol 3-phosphate + Octadecanoyl-ACP (n-C18:0ACP) -> 1-octadecanoyl-sn-glycerol 3-phosphate + acyl carrier protein  (cytosol)
   Genes: (WP_041233993.1 or HMPREF1168_RS03490) or (HMPREF1168_RS14320 and HMPREF1168_RS02060)

67. stearoyl-1-acylglycerol-3-phosphate O-acyltransferase, EC 2.3.1.51
   1-octadecanoyl-sn-glycerol 3-phosphate + Stearoyl-CoA (n-C18:0CoA) -> CoA + 1,2-dioctadecanoyl-sn-glycerol 3-phosphate  (cytosol)
   Genes: HMPREF1168_RS07035 or WP_005343125.1

68. CDP-diacylglycerol synthetase (n-C18:0), EC 2.7.7.41
   CTP + H+ + 1,2-dioctadecanoyl-sn-glycerol 3-phosphate -> CDP-1,2-dioctadecanoylglycerol + Diphosphate  (cytosol)
   Genes: WP_041234088.1 or HMPREF1168_RS09175

69. Phosphatidylglycerol synthase (n-C18:0), EC 2.7.8.5
   CDP-1,2-dioctadecanoylglycerol + Glycerol 3-phosphate -> CMP + H+ + Phosphatidylglycerophosphate (dioctadecanoyl, n-C18:0)  (cytosol)
   Genes: WP_041234310.1 or HMPREF1168_RS17260

70. phosphatidylglycerol phosphate phosphatase (n-C18:0), EC 3.1.3.27
   H2O + Phosphatidylglycerophosphate (dioctadecanoyl, n-C18:0) -> Phosphatidylglycerol (dioctadecanoyl, n-C18:0) + phosphate  (cytosol)
   Genes: (WP_005343517.1 or HMPREF1168_RS08415) or HMPREF1168_RS12705

71. Phosphatidylserine syntase (n-C18:0), EC 2.7.8.8
   CDP-1,2-dioctadecanoylglycerol + L-serine -> CMP + H+ + phosphatidylserine (dioctadecanoyl, n-C18:0)  (cytosol)
   Genes: HMPREF1168_RS05280

72. Phosphatidylserine decarboxylase (n-C18:0), EC 4.1.1.65
   H+ + phosphatidylserine (dioctadecanoyl, n-C18:0) -> CO2 + phosphatidylethanolamine (dioctadecanoyl, n-C18:0)  (cytosol)
   Genes: HMPREF1168_RS00295 or WP_041234352.1

73. 1-octadecanoyl-sn-glycerol 3-phosphate O-acyltransferase (n-C18:0), EC 2.3.1.51
   1-octadecanoyl-sn-glycerol 3-phosphate + Octadecanoyl-ACP (n-C18:0ACP) -> acyl carrier protein + 1,2-dioctadecanoyl-sn-glycerol 3-phosphate  (cytosol)
   Genes: HMPREF1168_RS07035 or WP_005343125.1

74. Lysophospholipase L1 (2-acylglycerophosphotidate, n-C18:0), EC 3.1.1.5
   1-octadecanoyl-sn-glycerol 3-phosphate + H2O -> Glycerol 3-phosphate + H+ + octadecanoate (n-C18:0)  (cytosol)
   Genes: HMPREF1168_RS04090 or WP_005342274.1

75. glycerol-3-phosphate acyltransferase (C18:1), EC 2.3.1.15
   Glycerol 3-phosphate + cis-octadec-11-enoyl-[acyl-carrier protein] (n-C18:1) -> 1-octadec-11-enoyl-sn-glycerol 3-phosphate + acyl carrier protein  (cytosol)
   Genes: (WP_041233993.1 or HMPREF1168_RS03490) or (HMPREF1168_RS02060 and HMPREF1168_RS14320)

76. 1-octadec-7-enoyl-sn-glycerol 3-phosphate O-acyltransferase (n-C18:1), EC 2.3.1.51
   1-octadec-11-enoyl-sn-glycerol 3-phosphate + cis-octadec-11-enoyl-[acyl-carrier protein] (n-C18:1) -> acyl carrier protein + 1,2-dioctadec-11-enoyl-sn-glycerol 3-phosphate  (cytosol)
   Genes: WP_005343125.1 or HMPREF1168_RS07035

77. CDP-diacylglycerol synthetase (n-C18:1), EC 2.7.7.41
   CTP + H+ + 1,2-dioctadec-11-enoyl-sn-glycerol 3-phosphate -> CDP-1,2-dioctadec-11-enoylglycerol + Diphosphate  (cytosol)
   Genes: HMPREF1168_RS09175 or WP_041234088.1

78. Phosphatidylglycerol synthase (n-C18:1), EC 2.7.8.5
   CDP-1,2-dioctadec-11-enoylglycerol + Glycerol 3-phosphate -> CMP + H+ + Phosphatidylglycerophosphate (dioctadec-11-enoyl, n-C18:1)  (cytosol)
   Genes: HMPREF1168_RS17260 or WP_041234310.1

79. phosphatidylglycerol phosphate phosphatase (n-C18:1), EC 3.1.3.27
   H2O + Phosphatidylglycerophosphate (dioctadec-11-enoyl, n-C18:1) -> Phosphatidylglycerol (dioctadec-11-enoyl, n-C18:1) + phosphate  (cytosol)
   Genes: (WP_005343517.1 or HMPREF1168_RS08415) or HMPREF1168_RS12705

80. Phosphatidylserine syntase (n-C18:1), EC 2.7.8.8
   CDP-1,2-dioctadec-11-enoylglycerol + L-serine -> CMP + H+ + phosphatidylserine (dioctadec-11-enoyl, n-C18:1)  (cytosol)
   Genes: HMPREF1168_RS05280

81. Phosphatidylserine decarboxylase (n-C18:1), EC 4.1.1.65
   H+ + phosphatidylserine (dioctadec-11-enoyl, n-C18:1) -> CO2 + phosphatidylethanolamine (dioctadec-11-enoyl, n-C18:1)  (cytosol)
   Genes: WP_041234352.1 or HMPREF1168_RS00295

82. Lysophospholipase L1 (2-acylglycerophosphotidate, n-C18:1), EC 3.1.1.5
   1-octadec-11-enoyl-sn-glycerol 3-phosphate + H2O -> Glycerol 3-phosphate + H+ + octadecenoate (n-C18:1)  (cytosol)
   Genes: HMPREF1168_RS04090 or WP_005342274.1

83. anteisopentadecanoyl-glycerol-3-phosphate O-acyltransferase, EC 2.3.1.15
   fa4coa,Anteiso-C15:0 CoA Anteisopentadecanoyl-CoA + Glycerol 3-phosphate + H+ -> 1-anteisopentadecanoyl-sn-glycerol 3-phosphate (12-methyl-tetradecanoyl, anteiso-C15) + CoA  (cytosol)
   Genes: (WP_041233993.1 or HMPREF1168_RS03490) or (HMPREF1168_RS14320 and HMPREF1168_RS02060)

84. anteisopentadecanoyl-1-acylglycerol-3-phosphate O-acyltransferase, EC 2.3.1.51
   1-anteisopentadecanoyl-sn-glycerol 3-phosphate (12-methyl-tetradecanoyl, anteiso-C15) + fa4coa,Anteiso-C15:0 CoA Anteisopentadecanoyl-CoA -> CoA + H+ + 1,2-dianteisopentadecanoyl-sn-glycerol 3-phosphate (12-methyl-tetradecanoyl, anteiso-C15)  (cytosol)
   Genes: WP_005343125.1 or HMPREF1168_RS07035

85. anteisopentadecanoyl-phosphatidate cytidylyltransferase, EC 2.7.7.41
   CTP + H+ + 1,2-dianteisopentadecanoyl-sn-glycerol 3-phosphate (12-methyl-tetradecanoyl, anteiso-C15) -> CDP-1,2-dianteisopentadecanoylglycerol (12-methyl-tetradecanoyl, anteiso-C15) + Diphosphate  (cytosol)
   Genes: HMPREF1168_RS09175 or WP_041234088.1

86. anteisopentadecanoyl-CDPdiacylglycerolsn-glycerol-3-phosphate 3-phosphatidyltransferase, EC 2.7.8.5
   CDP-1,2-dianteisopentadecanoylglycerol (12-methyl-tetradecanoyl, anteiso-C15) + Glycerol 3-phosphate -> CMP + H+ + Phosphatidylglycerophosphate (12-methyl-tetradecanoyl, anteiso-C15)  (cytosol)
   Genes: HMPREF1168_RS17260 or WP_041234310.1

87. anteisopentadecanoyl-Phosphatidylglycerophosphate phosphohydrolase, EC 3.1.3.27
   H2O + Phosphatidylglycerophosphate (12-methyl-tetradecanoyl, anteiso-C15) -> Phosphatidylglycerol (12-methyl-tetradecanoyl, anteiso-C15) + phosphate  (cytosol)
   Genes: (HMPREF1168_RS08415 or WP_005343517.1) or HMPREF1168_RS12705

88. anteisopentadecanoyl-CDPdiacylglycerol-serine O-phosphatidyltransferase, EC 2.7.8.8
   CDP-1,2-dianteisopentadecanoylglycerol (12-methyl-tetradecanoyl, anteiso-C15) + L-serine -> CMP + H+ + Phosphatidylserine (12-methyl-tetradecanoyl, anteiso-C15)  (cytosol)
   Genes: HMPREF1168_RS05280

89. anteisopentadecanoyl-phosphatidylserine decarboxylase, EC 4.1.1.65
   H+ + Phosphatidylserine (12-methyl-tetradecanoyl, anteiso-C15) -> CO2 + Phosphatidylethanolamine (12-methyl-tetradecanoyl, anteiso-C15)  (cytosol)
   Genes: HMPREF1168_RS00295 or WP_041234352.1

90. anteisoheptadecanoyl-glycerol-3-phosphate O-acyltransferase, EC 2.3.1.15
   fa12coa,Anteiso-C17:0 CoA Anteisoheptadecanoyl-CoA + Glycerol 3-phosphate -> 1-anteisoheptadecanoyl-sn-glycerol 3-phosphate (14-methyl-hexadecanoyl, anteiso-C17) + CoA  (cytosol)
   Genes: (WP_041233993.1 or HMPREF1168_RS03490) or (HMPREF1168_RS02060 and HMPREF1168_RS14320)

91. anteisoheptadecanoyl-1-acylglycerol-3-phosphate O-acyltransferase, EC 2.3.1.51
   1-anteisoheptadecanoyl-sn-glycerol 3-phosphate (14-methyl-hexadecanoyl, anteiso-C17) + fa12coa,Anteiso-C17:0 CoA Anteisoheptadecanoyl-CoA -> CoA + 1,2-dianteisoheptadecanoyl-sn-glycerol 3-phosphate (14-methyl-hexadecanoyl, anteiso-C17)  (cytosol)
   Genes: WP_005343125.1 or HMPREF1168_RS07035

92. anteisoheptadecanoyl-phosphatidate cytidylyltransferase, EC 2.7.7.41
   CTP + H+ + 1,2-dianteisoheptadecanoyl-sn-glycerol 3-phosphate (14-methyl-hexadecanoyl, anteiso-C17) -> CDP-1,2-dianteisoheptadecanoylglycerol (14-methyl-hexadecanoyl, anteiso-C17) + Diphosphate  (cytosol)
   Genes: WP_041234088.1 or HMPREF1168_RS09175

93. anteisoheptadecanoyl-CDPdiacylglycerolsn-glycerol-3-phosphate 3-phosphatidyltransferase, EC 2.7.8.5
   CDP-1,2-dianteisoheptadecanoylglycerol (14-methyl-hexadecanoyl, anteiso-C17) + Glycerol 3-phosphate -> CMP + H+ + Phosphatidylglycerophosphate (14-methyl-hexadecanoyl, anteiso-C17)  (cytosol)
   Genes: WP_041234310.1 or HMPREF1168_RS17260

94. anteisoheptadecanoyl-Phosphatidylglycerophosphate phosphohydrolase, EC 3.1.3.27
   H2O + Phosphatidylglycerophosphate (14-methyl-hexadecanoyl, anteiso-C17) -> Phosphatidylglycerol (14-methyl-hexadecanoyl, anteiso-C17) + phosphate  (cytosol)
   Genes: (HMPREF1168_RS08415 or WP_005343517.1) or HMPREF1168_RS12705

95. anteisoheptadecanoyl-CDPdiacylglycerol-serine O-phosphatidyltransferase, EC 2.7.8.8
   CDP-1,2-dianteisoheptadecanoylglycerol (14-methyl-hexadecanoyl, anteiso-C17) + L-serine -> CMP + H+ + Phosphatidylserine (14-methyl-hexadecanoyl, anteiso-C17)  (cytosol)
   Genes: HMPREF1168_RS05280

96. anteisoheptadecanoyl-phosphatidylserine decarboxylase, EC 4.1.1.65
   H+ + Phosphatidylserine (14-methyl-hexadecanoyl, anteiso-C17) -> CO2 + Phosphatidylethanolamine (14-methyl-hexadecanoyl, anteiso-C17)  (cytosol)
   Genes: WP_041234352.1 or HMPREF1168_RS00295

97. isotetradecanoyl-glycerol-3-phosphate O-acyltransferase, EC 2.3.1.15
   Glycerol 3-phosphate + H+ + fa1coa,Iso-C14:0 CoA Isotetradecanoyl-CoA -> 1-isotetradecanoyl-sn-glycerol 3-phosphate (12-methyl-tridecanoyl, iso-C14) + CoA  (cytosol)
   Genes: (HMPREF1168_RS03490 or WP_041233993.1) or (HMPREF1168_RS02060 and HMPREF1168_RS14320)

98. isotetradecanoyl-1-acylglycerol-3-phosphate O-acyltransferase, EC 2.3.1.51
   1-isotetradecanoyl-sn-glycerol 3-phosphate (12-methyl-tridecanoyl, iso-C14) + fa1coa,Iso-C14:0 CoA Isotetradecanoyl-CoA -> CoA + H+ + 1,2-diisotetradecanoyl-sn-glycerol 3-phosphate (12-methyl-tridecanoyl, iso-C14)  (cytosol)
   Genes: WP_005343125.1 or HMPREF1168_RS07035

Subsystem: Glycerophospholipid metabolism